AGORA2 Escherichia coli B088: Bile acid metabolism
Organism: Escherichia coli B088
6 reactions and 2 genes.

1. 7-alpha-hydroxysteroid dehydrogenase
   Cholate + NAD+ <=> 3alpha,12alpha-Dihydroxy-7-oxo-5beta-cholanate + H+ + NADH  (cytosol)

2. 7-alpha hydroxysteroid dehydrogenase, NAD+ dependent, cholate specific, periplasmatic
   Cholate [periplasm] + NAD+ [cytosol] <=> 3alpha,12alpha-Dihydroxy-7-oxo-5beta-cholanate [periplasm] + H+ [cytosol] + NADH [cytosol]

3. 7-alpha hydroxysteroid dehydrogenase, NAD+ dependent, chenodeoxycholate specific, periplasmatic
   chenodeoxycholate [periplasm] + NAD+ [cytosol] <=> 7-Dehydrochenodeoxycholate [periplasm] + H+ [cytosol] + NADH [cytosol]

4. Glycodeoxycholate hydrolysis by bile salt hydrolase (EC 3.5.1.24), periplasmatic
   Glycodeoxycholic Acid + H2O => deoxycholic acid + Glycine + H+  (periplasm)

5. rxn03289
   3alpha,7alpha,12alpha,24-Tetrahydroxy-5beta-cholestanoyl-CoA + NAD+ <=> 3alpha,7alpha,12alpha-trihydroxy-24-oxo-5beta-cholestan-26-oyl-CoA(4-) + H+ + NADH  (cytosol)
   Genes: ECCG_RS03480 or ECCG_RS10835

6. Taurodeoxycholate hydrolysis by bile salt hydrolase (EC 3.5.1.24), periplasmatic
   H2O + Taurodeoxycholic acid => deoxycholic acid + Taurine  (periplasm)

Genes: ECCG_RS03480, ECCG_RS10835